De Novo Triacylglycerol Biosynthesis TG(8:0/18:0/14:0) (PW141204)

Organism: Mus musculus
Category: Metabolic
Propagated by homology from PW027769

Reactions among these elements:
1. Dihydroxyacetone phosphate + NADH => Glycerol 3-phosphate + NAD; catalyst: Glycerol-3-phosphate dehydrogenase [NAD(+)], cytoplasmic (Gpd1)
2. Octanoyl-CoA + Glycerol 3-phosphate => Coenzyme A + LysoPA(8:0/0:0); catalyst: Glycerol-3-phosphate acyltransferase (Gpam)
3. LysoPA(8:0/0:0) + Stearoyl-CoA => Coenzyme A + PA(8:0/18:0); catalyst: 1-Acyl-sn-glycerol-3-phosphate acyltransferase (Agpat2)
4. PA(8:0/18:0) + Water => DG(8:0/18:0/0:0) + Phosphate; catalyst: Phosphatidate phosphatase (Lpin1)
5. DG(8:0/18:0/0:0) + Tetradecanoyl-CoA  => TG(8:0/18:0/14:0) + Coenzyme A; catalyst: Diacylglycerol O-acyltransferase

Proteins:
Glycerol-3-phosphate dehydrogenase [NAD(+)], cytoplasmic (Gpd1, P13707); Glycerol-3-phosphate dehydrogenase [NAD(+)], cytoplasmic (Gpd1, Q5DTS5); Glycerol-3-phosphate acyltransferase; 1-acyl-sn-glycerol-3-phosphate acyltransferase

Genes in the diagram:
Gpam, Agpat1, Lpin1, Dgat1

Metabolites:
Coenzyme A; DG(8:0/18:0/0:0); Dihydroxyacetone phosphate; Glycerol 3-phosphate; Hydrogen Ion; LysoPA(8:0/0:0); NAD; NADH; Octanoyl-CoA; PA(8:0/18:0); Phosphate; Stearoyl-CoA; Tetradecanoyl-CoA ; TG(8:0/18:0/14:0); Water

Description:
A triglyceride (TG, triacylglycerol, TAG, or triacylglyceride) is an ester derived from glycerol and three fatty acids. Triglycerides are the main constituents of body fat in humans and other animals, as well as vegetable fat. They are also present in the blood to enable the bidirectional transference of adipose fat and blood glucose from the liver, and are a major component of human skin oils. (Wikipedia) De novo biosynthesis of triglycerides is also known as the phosphatidic acid pathway, and it is mainly associated with the liver and adipose tissue. All membrane-localized enzymes are coloured dark green in the image. First, dihydroxyacetone phosphate (or glycerone phosphate) from glycolysis is used by the cytosolic enzyme glycerol-3-phosphate dehydrogenase [NAD(+)] to synthesize sn-glycerol 3-phosphate. Second, the mitochondrial outer membrane enzyme glycerol-3-phosphate acyltransferase esterifies an acyl-group to the sn-1 position of sn-glycerol 3-phosphate to form 1-acyl-sn-glycerol 3-phosphate (lysophosphatidic acid or LPA). The next three steps are localized to the endoplasmic reticulum membrane. The enzyme 1-acyl-sn-glycerol-3-phosphate acyltransferase converts LPA into phosphatidic acid (1,2-diacyl-sn-glycerol 3-phosphate) by esterifying an acyl-group to the sn-2 position of the glycerol backbone. Next, magnesium-dependent phosphatidate phosphatase catalyzes the conversion of phosphatidic acid into diacylglycerol. Last, the enzyme diacylglycerol O-acyltransferase synthesizes triacylglycerol from diacylglycerol and a fatty acyl-CoA.